One subsystem of 529507.6 (emmamglass/ProbioticsAndWomensHealth), a genome-scale metabolic model of Proteus mirabilis HI4320: 3 reactions and 2 genes.
The model file names no subsystems; reactions are grouped by the subsystem or pathway that their identifiers have in BiGG, VMH, KEGG or MetaCyc, so a group may be only a fragment of its pathway.
The model names genes by KEGG entries, such as pmr:PMI1808. These are probably homologs, not this organism's own genes.

reaction | equation | compartment | EC | gene rule | PMID
rxn07689 | (+)-7-Isojasmonic acid CoA + Acetyl-CoA ⇌ 3-Oxo-OPC4-CoA + CoA | cytosol | 2.3.1.16 | pmr:PMI1808 or pmr:PMI3549 | -
rxn07681 | OPC6-CoA + Acetyl-CoA ⇌ 3-Oxo-OPC8-CoA + CoA | cytosol | 2.3.1.16 | pmr:PMI1808 or pmr:PMI3549 | -
rxn07685 | OPC4-CoA + Acetyl-CoA ⇌ 3-Oxo-OPC6-CoA + CoA | cytosol | 2.3.1.16 | pmr:PMI1808 or pmr:PMI3549 | -

Subsystem: alpha-Linolenic acid metabolism